One subsystem of EMBL GEMs Helicobacter apodemus MIT 03 7007, a genome-scale metabolic model of Helicobacter apodemus MIT 03 7007: 3 reactions and 3 genes.
The model file names no subsystems; reactions are grouped by the subsystem or pathway that their identifiers have in BiGG, VMH, KEGG or MetaCyc, so a group may be only a fragment of its pathway.

1. ACP1 FMN, EC 3.1.3.2
   FMN + H2O -> Phosphate + Riboflavin  (cytosol)
   Genes: WP_034553925.1

2. GTP cyclohydrolase II
   GTP + 3 H2O -> Formate + 2 H+ + Diphosphate + 2 5 Diamino 6 hydroxy 4 5 phosphoribosylamino pyrimidine  (cytosol)
   Genes: WP_034552310.1

3. Diaminohydroxyphosphoribosylaminopyrimidine deaminase
   H+ + H2O + 2 5 Diamino 6 hydroxy 4 5 phosphoribosylamino pyrimidine -> 5-Amino-6-(5'-phosphoribosylamino)uracil + Ammonium  (cytosol)
   Genes: WP_034554440.1

Genes: WP_034553925.1, WP_034554440.1, WP_034552310.1

Subsystem: Riboflavin metabolism